Path2Models BMID000000142510: Chlorocyclohexane and chlorobenzene degradation
Organism: Simiduia agarivorans (strain DSM 21679 / JCM 13881 / BCRC 17597 / SA1)
6 reactions and 1 gene.
The model assigns no subsystems; reactions are grouped by the KEGG pathway of their KEGG reaction, so a group may be only a fragment of its pathway. Arrows are two-way because the pipeline did not curate directions.

- H2O + trans-dienelactone <=> H(+) + maleylacetate in the intracellular. 4-carboxymethylenebut-2-en-4-olide lactonohydrolase (EC 3.1.1.45), encoded by M5M_07555.
- H2O + 4-carboxylatomethylenebut-2-en-4-olide <=> H(+) + maleylacetate in the intracellular. 4-Carboxymethylenebut-2-en-4-olide lactonohydrolase (EC 3.1.1.45), encoded by M5M_07555.
- H2O + 2,5-dichloro-trans-dienelactone <=> H(+) + 2,5-dichloro-4-oxohex-2-enedioate(2-) in the intracellular. 4-carboxymethylenebut-2-en-4-olide lactonohydrolase (EC 3.1.1.45), encoded by M5M_07555.
- H2O + cis-2-chloro-4-carboxylatomethylenebut-2-en-1,4-olide <=> H(+) + 2-chloromaleylacetate in the intracellular. R05511 (EC 3.1.1.45), encoded by M5M_07555.
- H2O + protoanemonin <=> H(+) + cis-Acetylacrylate in the intracellular. Protoanemonin lactonohydrolase (EC 3.1.1.45), encoded by M5M_07555.
- H2O + 2,3,5-Trichlorodienelactone <=> H(+) + 2,3,5-trichloromaleylacetic acid in the intracellular. 2,3,5-trichlorodienelactone lactonohydrolase (EC 3.1.1.45), encoded by M5M_07555.